# Cardiolipin Biosynthesis CL(10:0/12:0/18:1(9Z)/22:1(11Z)) (PW003884)

Organism: Saccharomyces cerevisiae S288C
Source: YMDB

## Proteins
Probable 1-acyl-sn-glycerol-3-phosphate acyltransferase (SLC1, YDL052C, P33333); Glycerol-3-phosphate O-acyltransferase 1 (GPT1, YBL011W, P32784); Glycerol-3-phosphate O-acyltransferase 2 (GPT2, YKR067W, P36148); Lysophospholipid acyltransferase (ALE1, YOR175C, Q08548); CDP-diacylglycerol--glycerol-3-phosphate 3-phosphatidyltransferase (PGS1, YCL004W, P25578); Phosphatidate cytidylyltransferase (CDS1, YBR029C, P38221); Cardiolipin synthase (CRD1, YDL142C, Q07560); Lipase 5 (TGL5, YOR081C, Q12043); Lipase 4 (TGL4, YKR089C, P36165); Phosphatidylglycerophosphatase GEP4, mitochondrial (GEP4, YHR100C, P38812); Taz1p (N1NWI7); Cld1p (N1P9W4); Mitochondrial distribution and morphology protein 35 (MDM35, YKL053C-A, O60200); Mitochondrial distribution and morphology protein 10 (MDM10, YAL010C, P18409); Maintenance of mitochondrial morphology protein 1 (MMM1, YLL006W, P41800); Mitochondrial distribution and morphology protein 34 (MDM34, YGL219C, P53083); Phosphatidate cytidylyltransferase, mitochondrial (TAM41, YGR046W, P53230); Protein UPS1, mitochondrial (UPS1, YLR193C, Q05776); Lysophosphatidic acid:oleoyl-CoA acyltransferase 1 (LOA1, YPR139C, Q06508); Mitochondrial distribution and morphology protein 12 (MDM12, YOL009C, Q92328)

## Metabolites
Coenzyme A; Glycerol 3-phosphate; Pyrophosphate; LPA(16:0/0:0); Cytidine triphosphate; Palmityl-CoA; Dihydroxyacetone phosphate; Cytidine monophosphate; NADPH; NADP; hexadec-2-enoyl-CoA; palmitoyl-CoA; hydron; water; phosphate; PA(16:0/16:1(9Z)); CL(10:0/12:0/18:1(9Z)/22:1(11Z)); 1-MLCL(0:0/10:0/12:0/18:1(9Z)); 2-MLCL(10:0/12:0/18:1(9Z)/0:0); CDP-DG(10:0/12:0); CDP-DG(16:0/16:0); PA(10:0/12:0); PGP(16:0/16:0); PG(16:0/16:0); Glycerone phosphate

## Reactions of these enzymes among the pathway's metabolites
1. CDP-DG(16:0/16:0) + Glycerol 3-phosphate => PGP(16:0/16:0) + hydron + Cytidine monophosphate; enzyme: CDP-diacylglycerol--glycerol-3-phosphate 3-phosphatidyltransferase (PGS1)
2. PGP(16:0/16:0) + water => phosphate + PG(16:0/16:0); enzyme: Phosphatidylglycerophosphatase GEP4, mitochondrial (GEP4)
3. PG(16:0/16:0) + CDP-DG(16:0/16:0) => Cytidine monophosphate + Hydrogen Ion + CL(10:0/12:0/18:1(9Z)/22:1(11Z)); enzyme: Cardiolipin synthase (CRD1)
4. CL(10:0/12:0/18:1(9Z)/22:1(11Z)) => 1-MLCL(0:0/10:0/12:0/18:1(9Z)); enzyme: Cld1p (N1P9W4)
5. PA(10:0/12:0) + Hydrogen Ion + Cytidine triphosphate => Pyrophosphate + CDP-DG(10:0/12:0); enzyme: Phosphatidate cytidylyltransferase (CDS1), Phosphatidate cytidylyltransferase, mitochondrial (TAM41)
6. CDP-DG(10:0/12:0) + Glycerol 3-phosphate => PGP(16:0/16:0) + Hydrogen Ion + Cytidine monophosphate; enzyme: CDP-diacylglycerol--glycerol-3-phosphate 3-phosphatidyltransferase (PGS1)
7. 2-MLCL(10:0/12:0/18:1(9Z)/0:0) => CL(10:0/12:0/18:1(9Z)/22:1(11Z)); enzyme: Taz1p (N1NWI7)